A KEGG organism pathway
Organism: Mycoplasmoides genitalium M2288 (Prokaryotes > Bacteria > Mycoplasmatota > Mycoplasmoides)
Projected from a reference pathway through KEGG orthologs, so not all of it need apply to this organism.

[Reaction sequence 1 (genes listed for only part of it)]
Step 1: Tetrahydrofolate <=> 5,10-Methylenetetrahydrofolate. 5,10-Methylenetetrahydrofolate + Glycine + H2O <=> Tetrahydrofolate + L-Serine (R00945, EC 2.1.2.1). Catalysed by glycine hydroxymethyltransferase: glyA (CM5_02325).
Step 2: 5,10-Methylenetetrahydrofolate <=> 5,10-Methenyltetrahydrofolate. 5,10-Methylenetetrahydrofolate + NADP+ <=> 5,10-Methenyltetrahydrofolate + NADPH (R01220, EC 1.5.1.5). Catalysed by methylenetetrahydrofolate dehydrogenase (NADP+) / methenyltetrahydrofolate cyclohydrolase: CM5_00065.
Step 3: 5,10-Methenyltetrahydrofolate <=> 10-Formyltetrahydrofolate. 5,10-Methenyltetrahydrofolate + H2O <=> 10-Formyltetrahydrofolate + H+ (R01655, EC 3.5.4.9). Catalysed by methylenetetrahydrofolate dehydrogenase (NADP+) / methenyltetrahydrofolate cyclohydrolase: CM5_00065.
Step 4: 10-Formyltetrahydrofolate <=> Tetrahydrofolate. Reaction R00943. No gene is listed for this step.

[Further reactions]
5,10-Methylenetetrahydrofolate <=> Dihydrofolate. dUMP + 5,10-Methylenetetrahydrofolate <=> Dihydrofolate + dTMP (R02101, EC 2.1.1.45). Catalysed by thymidylate synthase: thyA (CM5_01335).
Dihydrofolate <=> Tetrahydrofolate. Tetrahydrofolate + NAD+ <=> Dihydrofolate + NADH + H+ (R00936, EC 1.5.1.3). Catalysed by dihydrofolate reductase: CM5_01340.
Dihydrofolate <=> Tetrahydrofolate. Tetrahydrofolate + NADP+ <=> Dihydrofolate + NADPH + H+ (R00939, EC 1.5.1.3). Catalysed by dihydrofolate reductase: CM5_01340.
Folinic acid => 5,10-Methenyltetrahydrofolate. ATP + Folinic acid + H+ <=> ADP + Orthophosphate + 5,10-Methenyltetrahydrofolate (R02301, EC 6.3.3.2). Catalysed by 5-formyltetrahydrofolate cyclo-ligase: CM5_01425.
10-Formyltetrahydrofolate => Tetrahydrofolate. L-Methionyl-tRNA + 10-Formyltetrahydrofolate <=> Tetrahydrofolate + N-Formylmethionyl-tRNA (R03940, EC 2.1.2.9). Catalysed by methionyl-tRNA formyltransferase: CM5_02170.
Folate => Tetrahydrofolate. Tetrahydrofolate + 2 NAD+ <=> Folate + 2 NADH + 2 H+ (R00937, EC 1.5.1.3). Catalysed by dihydrofolate reductase: CM5_01340.
Folate => Tetrahydrofolate. Tetrahydrofolate + 2 NADP+ <=> Folate + 2 NADPH + 2 H+ (R00940, EC 1.5.1.3). Catalysed by dihydrofolate reductase: CM5_01340.
Folate <=> Dihydrofolate. Dihydrofolate + NAD+ <=> Folate + NADH + H+ (R02235, EC 1.5.1.3). Catalysed by dihydrofolate reductase: CM5_01340.
Folate <=> Dihydrofolate. Dihydrofolate + NADP+ <=> Folate + NADPH + H+ (R02236, EC 1.5.1.3). Catalysed by dihydrofolate reductase: CM5_01340.

This pathway is One carbon pool by folate - Mycoplasmoides genitalium M2288.
KEGG pathway mgu00670
Class: Metabolism > Metabolism of cofactors and vitamins
